One subsystem of GCF_964252575.1 (pascalaldo/bigg_models_data), a genome-scale metabolic model of an organism or community that the file does not name: 4 reactions and 3 genes.
The model file names no subsystems; reactions are grouped by the subsystem or pathway that their identifiers have in BiGG, VMH, KEGG or MetaCyc, so a group may be only a fragment of its pathway.

1. Dihydrodipicolinate reductase (NADH) reversible, EC 1.3.1.26
   2,3-Dihydrodipicolinate + H+ + Nicotinamide adenine dinucleotide - reduced → Nicotinamide adenine dinucleotide + 2,3,4,5-Tetrahydrodipicolinate  (cytosol)
   Genes: CLOINNGCF_964252575_02945

2. L-2,3,4,5-tetrahydrodipicolinate N2-acetyltransferase, EC 2.3.1.-, 2.3.1.89
   Acetyl-CoA + H2O + 2,3,4,5-Tetrahydrodipicolinate ⇌ Coenzyme A + N-Acetyl-L-2-amino-6-oxopimelate  (cytosol)
   Genes: CLOINNGCF_964252575_02940

3. E N-acetyl-L,L-diaminopimelate aminotransferase, EC 2.6.1.-
   L-Glutamate + N-Acetyl-L-2-amino-6-oxopimelate ⇌ 2-Oxoglutarate + N6-Acetyl-LL-2,6-diaminoheptanedioate  (cytosol)

4. N-acetyl-L,L-diaminopimelate deacetylase, EC 3.5.1.47
   H2O + N6-Acetyl-LL-2,6-diaminoheptanedioate ⇌ LL-2,6-Diaminoheptanedioate + Acetate  (cytosol)
   Genes: CLOINNGCF_964252575_02970

Subsystem: Lysine biosynthesis